# Phosphatidylethanolamine Biosynthesis PE(15:0/22:5(7Z,10Z,13Z,16Z,19Z)) (SMP0071365, PW072381)

Organism: Mus musculus
Category: Metabolite Pathway / Metabolic
Propagated by homology from PW016011

## Description
Phosphatidylethanolamines (PE) are a class of phospholipids that incorporate a phosphoric acid headgroup into a diacylglycerol backbone. They are the second most abundant phospholipid in eukaryotic cell membranes, and contrary to phosphatidylcholine, it is concentrated with phosphatidylserine in the cell membrane's inner leaflet. In the visualization, all enzymes that are dark green in colour are membrane-localized. The first pathway synthesizes phosphatidylethanolamine from ethanolamine via the Kennedy pathway. First, the cytosol-localized enzyme choline/ethanolamine kinase catalyzes the conversion of choline into phosphocholine. Second, choline-phosphate cytidylyltransferase, localized to the endoplasmic reticulum membrane, catalyzes the conversion of phosphocholine to CDP-choline. Last, choline/ethanolaminephosphotransferase catalyzes phosphatidylcholine biosynthesis from CDP-choline. It requires either magnesium or manganese ions as cofactors. Phosphatidylethanolamine is also synthesized from phosphatidylserine at the mitochondrial inner membrane by phosphatidylserine decarboxylase. Phosphatidylserine, itself, is synthesized using a base-exchange reaction with phosphatidylcholine. This reaction is catalyzed by phosphatidylserine synthase which is located in the endoplasmic reticulum membrane.

## Proteins
Phosphatidylserine synthase 1 (Ptdss1, Q99LH2); Ethanolamine-phosphate cytidylyltransferase (Pcyt2, Q922E4); Choline kinase alpha (Chka, O54804); Choline/ethanolaminephosphotransferase 1 (Cept1, Q8BGS7); Phosphatidylserine decarboxylase proenzyme, mitochondrial (Pisd, Q8BSF4)

## Metabolites
Adenosine diphosphate; Adenosine triphosphate; CDP-Ethanolamine; Carbon dioxide; Choline; Cytidine monophosphate; Cytidine triphosphate; DG(15:0/22:5(7Z,10Z,13Z,16Z,19Z)/0:0); Ethanolamine; Hydrogen Ion; L-Serine; O-Phosphoethanolamine; PC(15:0/22:5(7Z,10Z,13Z,16Z,19Z)); PE(15:0/22:5(7Z,10Z,13Z,16Z,19Z)); PS(15:0/22:5(7Z,10Z,13Z,16Z,19Z)); Pyrophosphate

## Reactions and transport
1. L-Serine + PC(15:0/22:5(7Z,10Z,13Z,16Z,19Z)) => Choline + PS(15:0/22:5(7Z,10Z,13Z,16Z,19Z)); enzyme: Phosphatidylserine synthase 1 (Ptdss1); EC 2.7.8.-
2. Transport: PS(15:0/22:5(7Z,10Z,13Z,16Z,19Z)) [Endoplasmic Reticulum Membrane] => PS(15:0/22:5(7Z,10Z,13Z,16Z,19Z)) [Mitochondrial Inner Membrane]
3. PS(15:0/22:5(7Z,10Z,13Z,16Z,19Z)) => PE(15:0/22:5(7Z,10Z,13Z,16Z,19Z)) + Carbon dioxide; enzyme: Phosphatidylserine decarboxylase proenzyme, mitochondrial (Pisd)
4. Transport: PE(15:0/22:5(7Z,10Z,13Z,16Z,19Z)) [Endoplasmic Reticulum Membrane] => PE(15:0/22:5(7Z,10Z,13Z,16Z,19Z)) [Mitochondrial Inner Membrane]
5. Ethanolamine + Adenosine triphosphate => Adenosine diphosphate + Hydrogen Ion + O-Phosphoethanolamine; enzyme: Choline kinase alpha (Chka); EC 2.7.1.82
6. Cytidine triphosphate + O-Phosphoethanolamine => CDP-Ethanolamine + Pyrophosphate; enzyme: Ethanolamine-phosphate cytidylyltransferase (Pcyt2); EC 2.7.7.14
7. CDP-Ethanolamine + DG(15:0/22:5(7Z,10Z,13Z,16Z,19Z)/0:0) => Cytidine monophosphate + PE(15:0/22:5(7Z,10Z,13Z,16Z,19Z)); enzyme: Choline/ethanolaminephosphotransferase 1 (Cept1)

## Linked pathways
Phosphatidylcholine Biosynthesis via PC(15:0/22:5(7Z,10Z,13Z,16Z,19Z))

## References
PMID 19468303, PMID 15489334, PMID 15161093, PMID 21183079, PMID 10432300, PMID 16141072, PMID 6862014